Phenylalanine, tyrosine and tryptophan biosynthesis in [Mycoplasma] sp. CAG:472 (metagenomic species pangenome msp_0985)
Subsystem of Gut microbiome atlas model msp_0985, a genome-scale metabolic model of [Mycoplasma] sp. CAG:472 (metagenomic species pangenome msp_0985). It holds 8 reactions.
The model file names no subsystems; reactions are grouped by the subsystem or pathway that their identifiers have in BiGG, VMH, KEGG or MetaCyc, so a group may be only a fragment of its pathway.

- NAD + Prephenate → NADH + CO2 + p-hydroxyphenylpyruvate in the cytosol. Prephenate:NAD+ oxidoreductase(decarboxylating) (EC 1.3.1.12, 1.3.1.43, 1.3.1.52), no gene assigned.
- H2O + Phosphoenolpyruvate + D-Erythrose4-phosphate → Phosphate + H+ + DAHP in the cytosol. Phosphoenolpyruvate:D-erythrose-4-phosphate (EC 2.5.1.54, 4.1.2.15), no gene assigned.
- DAHP → Phosphate + H+ + 5-Dehydroquinate in the cytosol. 2-Dehydro-3-deoxy-D-arabino-heptonate 7-phosphate phosphate-lyase (EC 4.2.3.4, 4.6.1.3), no gene assigned.
- 5-Dehydroquinate → H2O + 3-Dehydroshikimate in the cytosol. 3-Dehydroquinate hydro-lyase (EC 4.2.1.10), no gene assigned.
- NADP + Shikimate ⇌ NADPH + H+ + 3-Dehydroshikimate in the cytosol. Shikimate:NADP+ 5-oxidoreductase (EC 1.1.1.25, 1.1.1.282), no gene assigned.
- ATP + Shikimate → ADP + 3-phosphoshikimate in the cytosol. ATP:shikimate 3-phosphotransferase (EC 2.7.1.71), no gene assigned.
- Phosphoenolpyruvate + 3-phosphoshikimate ⇌ Phosphate + H+ + 5-O--1-Carboxyvinyl-3-phosphoshikimate in the cytosol. Phosphoenolpyruvate:3-phosphoshikimate (EC 2.5.1.19), no gene assigned.
- 5-O--1-Carboxyvinyl-3-phosphoshikimate → Phosphate + H+ + Chorismate in the cytosol. 5-O-(1-Carboxyvinyl)-3-phosphoshikimate phosphate-lyase (EC 4.2.3.5), no gene assigned.